# D-Amino acid metabolism - Streptococcus iniae SF1
KEGG pathway sik00470
Organism: Streptococcus iniae SF1 (Prokaryotes > Bacteria > Bacilli > Streptococcus)
Genes are placed on KEGG's reference pathway by orthology. The organism may not use every step.
Class: Metabolism > Metabolism of other amino acids

Reactions
- L-Alanine <=> D-Alanine (R00401, EC 5.1.1.1). Catalysed by alanine racemase: K710_1798.
- D-Alanine => D-Alanyl-D-alanine. ATP + 2 D-Alanine <=> ADP + Orthophosphate + D-Alanyl-D-alanine (R01150, EC 6.3.2.4). Catalysed by D-alanine-D-alanine ligase: K710_0605.
- D-Alanine => O-D-Alanyl-poly(ribitol phosphate). ATP + D-Alanine + Poly(ribitol phosphate) <=> AMP + Diphosphate + O-D-Alanyl-poly(ribitol phosphate) (R02718, EC 6.1.1.13). Catalysed by D-alanine--poly(phosphoribitol) ligase subunit 1: K710_0728; D-alanine--poly(phosphoribitol) ligase subunit 2: K710_0730.
- D-Glutamate => UDP-N-acetylmuramoyl-L-alanyl-D-glutamate. ATP + UDP-N-acetylmuramoyl-L-alanine + D-Glutamate <=> ADP + Orthophosphate + UDP-N-acetylmuramoyl-L-alanyl-D-glutamate (R02783, EC 6.3.2.9). Catalysed by UDP-N-acetylmuramoylalanine--D-glutamate ligase: K710_0565.
- L-Glutamate <=> D-Glutamate (R00260, EC 5.1.1.3). Catalysed by glutamate racemase: K710_1582.
- meso-2,6-Diaminoheptanedioate => L-Lysine. meso-2,6-Diaminoheptanedioate <=> L-Lysine + CO2 (R00451, EC 4.1.1.20). Catalysed by diaminopimelate decarboxylase: K710_1584.
